16bestgem Thalassiosira pseudonana: dTMP de novo biosynthesis (mitochondrial)
Organism: Thalassiosira pseudonana
3 reactions and 15 genes.

1. 5,6,7,8-Tetrahydrofolate:NADP+ oxidoreductase (DIHYDROFOLATEREDUCT-RXN)
   a 7,8-dihydrofolate + NADPH + H+ → a tetrahydrofolate + NADP+  (cytosol)
   Genes: (THAPSDRAFT_42457) or (THAPSDRAFT_264339) or (THAPS_13647) or (THAPSDRAFT_261857) or (THAPSDRAFT_8679) or (THAPSDRAFT_21141)

2. serine hydroxymethyltransferase (GLYOHMETRANS-RXN)
   L-serine + a tetrahydrofolate ⇌ glycine + a 5,10-methylenetetrahydrofolate + H2O  (cytosol)
   Genes: (THAPSDRAFT_26031) or (THAPSDRAFT_26190 and THAPS_269942) or (THAPS_269942) or (THAPSDRAFT_26190)

3. possible thymidylate synthase (THYMIDYLATESYN-RXN)
   a 5,10-methylenetetrahydrofolate + dUMP → dTMP + a 7,8-dihydrofolate  (cytosol)
   Genes: (THAPSDRAFT_42457) or (THAPSDRAFT_262514) or (THAPSDRAFT_261857) or (THAPS_13647) or (THAPS_16082 and THAPSDRAFT_30149 and THAPSDRAFT_15328) or (THAPSDRAFT_31256) or (THAPSDRAFT_264413)